Nicotinate and nicotinamide metabolism in Streptococcus pneumoniae SPN034183
Subsystem of Path2Models BMID000000142343, a genome-scale metabolic model of Streptococcus pneumoniae SPN034183. It holds 10 reactions and 7 genes.
The model assigns no subsystems; reactions are grouped by the KEGG pathway of their KEGG reaction, so a group may be only a fragment of its pathway. Arrows are two-way because the pipeline did not curate directions.

- 2 H(+) + 5-phosphoribosyl diphosphate + quinolinate(2-) <=> diphosphate(3-) + CO(2) + nicotinate beta-D-ribonucleotide in the intracellular. Nicotinate-nucleotide:pyrophosphate phosphoribosyltransferase (carboxylating) (EC 2.4.2.19), encoded by SPN034183_17780. KEGG R03348.
- H(+) + nicotinate beta-D-ribonucleotide + ATP <=> diphosphate(3-) + deamido-NAD(2-) in the intracellular. ATP:nicotinamide-nucleotide adenylyltransferase (EC 2.7.7.1, 2.7.7.18), encoded by SPN034183_15350. KEGG R03005.
- H(+) + diphosphate(3-) + AMP + NAD(+) <=> NH4(+) + ATP + deamido-NAD(2-) in the intracellular. deamido-NAD+:ammonia ligase (AMP-forming) (EC 6.3.1.5, 6.3.5.1), encoded by SPN034183_12490. KEGG R00189.
- H2O + ATP + deamido-NAD(2-) + L-glutamine zwitterion <=> H(+) + diphosphate(3-) + AMP + NAD(+) + L-glutamate in the intracellular. Deamido-NAD+:L-glutamine amido-ligase (AMP-forming) (EC 6.3.1.5, 6.3.5.1), encoded by SPN034183_12490. KEGG R00257.
- H(+) + ATP + beta-nicotinamide D-ribonucleotide <=> diphosphate(3-) + NAD(+) in the intracellular. ATP:nicotinamide-nucleotide adenylyltransferase (EC 2.7.7.1, 2.7.7.18), encoded by SPN034183_15350. KEGG R00137.
- H(+) + NADP(+) + ADP <=> ATP + NAD(+) in the intracellular. ATP:NAD+ 2'-phosphotransferase (EC 2.7.1.23), encoded by SPN034183_10070. KEGG R00104.
- NADPH + NAD(+) <=> NADH(2-) + NADP(+) in the intracellular. NADPH:NAD+ oxidoreductase (EC 1.6.1.1, 1.6.1.2), encoded by SPN034183_10070. KEGG R00112.
- H(+) + nicotinate + 5-phosphoribosyl diphosphate <=> diphosphate(3-) + nicotinate beta-D-ribonucleotide in the intracellular. Nicotinate D-ribonucleotide:diphosphate phosphoribosyltransferase (EC 2.4.2.11), encoded by SPN034183_12500. KEGG R01724.
- H(+) + nicotinate + alpha-D-ribose 1-phosphate(2-) <=> beta-D-ribosylnicotinate + phosphate in the intracellular. Nicotinate D-ribonucleoside:orthophosphate ribosyltransferase (EC 2.4.2.1), encoded by SPN034183_07460 or SPN034183_07480. KEGG R02295.
- H(+) + nicotinamide + alpha-D-ribose 1-phosphate(2-) <=> beta-nicotinamide D-riboside + phosphate in the intracellular. N-Ribosylnicotinamide:orthophosphate ribosyltransferase (EC 2.4.2.1), encoded by SPN034183_07460 or SPN034183_07480. KEGG R02294.